One subsystem of Model Exported from COBRA Toolbox (hongzhonglu/yeast_GEM_multi_omics_analysis), a genome-scale metabolic model of Saccharomyces cerevisiae S288C: 15 reactions and 20 genes.

1. deoxyribokinase
   2-deoxy-D-ribose + ATP => 2-deoxy-D-ribose 5-phosphate + ADP + H+  (cytoplasm)
   Genes: RBK1

2. phosphoglucomutase
   D-glucose 6-phosphate <=> D-glucose 1-phosphate  (cytoplasm)
   Genes: PGM2 or PGM1

3. phosphopentomutase
   alpha-D-ribose 1-phosphate(2-) <=> ribose-5-phosphate  (cytoplasm)
   Genes: PGM1 or PGM2 or PRM15

4. phosphoribosylpyrophosphate synthetase
   ATP + ribose-5-phosphate => AMP + H+ + PRPP  (cytoplasm)
   Genes: (PRS1 and PRS2) or (PRS1 and PRS3) or (PRS1 and PRS4) or (PRS2 and PRS5) or (PRS4 and PRS5)

5. ribose-5-phosphate isomerase
   D-ribulose 5-phosphate <=> ribose-5-phosphate  (cytoplasm)
   Genes: RKI1

6. transketolase 1
   D-xylulose 5-phosphate + ribose-5-phosphate <=> glyceraldehyde 3-phosphate + sedoheptulose 7-phosphate  (cytoplasm)
   Genes: TKL2 or TKL1

7. transaldolase
   glyceraldehyde 3-phosphate + sedoheptulose 7-phosphate <=> D-erythrose 4-phosphate + D-fructose 6-phosphate  (cytoplasm)
   Genes: NQM1 or TAL1

8. transketolase 2
   D-erythrose 4-phosphate + D-xylulose 5-phosphate <=> D-fructose 6-phosphate + glyceraldehyde 3-phosphate  (cytoplasm)
   Genes: TKL2 or TKL1

9. ribokinase
   ATP + D-ribose => ADP + H+ + ribose-5-phosphate  (cytoplasm)
   Genes: RBK1
   Note: KEGG ID curated (PR #220)

10. D-Gluconate:NADP+ 5-oxidoreductase
   H+ + NADPH + 5-dehydro-D-gluconate => NADP(+) + D-gluconate  (cytoplasm)

11. glucose 6-phosphate dehydrogenase
   D-glucose 6-phosphate + NADP(+) => 6-O-phosphono-D-glucono-1,5-lactone + H+ + NADPH  (cytoplasm)
   Genes: ZWF1

12. 6-phosphogluconolactonase
   6-O-phosphono-D-glucono-1,5-lactone + H2O => 6-phospho-D-gluconate + H+  (cytoplasm)
   Genes: SOL4 or SOL3

13. phosphogluconate dehydrogenase
   6-phospho-D-gluconate + NADP(+) => carbon dioxide + D-ribulose 5-phosphate + NADPH  (cytoplasm)
   Genes: GND2 or GND1

14. ribulose 5-phosphate 3-epimerase
   D-ribulose 5-phosphate <=> D-xylulose 5-phosphate  (cytoplasm)
   Genes: RPE1

15. 6-phosphogluconate phosphatase
   6-phospho-D-gluconate + H2O => phosphate + D-gluconate  (cytoplasm)
   Note: metabolites observed in metabolomics data (PR #156) | model.S(610,3928) curated (PR #222)

Genes: SOL4, SOL3, RBK1, ZWF1, PGM2, PGM1, GND2, GND1, PRM15, PRS1, PRS2, PRS3, PRS4, PRS5, RKI1, RPE1, NQM1, TAL1, TKL2, TKL1

Subsystem: Pentose phosphate pathway